Cardiolipin Biosynthesis CL(22:5(7Z,10Z,13Z,16Z,19Z)/22:5(7Z,10Z,13Z,16Z,19Z)/22:6(4Z,7Z,10Z,13Z,16Z,19Z)/22:5(7Z,10Z,13Z,16Z,19Z)) (SMP0095613, PW096634)

Organism: Rattus norvegicus
Category: Metabolic

Summary
Cardiolipin (CL) is an important component of the inner mitochondrial membrane where it constitutes about 20% of the total lipid composition. It is essential for the optimal function of numerous enzymes that are involved in mitochondrial energy metabolism (Wikipedia). Cardiolipin biosynthesis occurs mainly in the mitochondria, but there also exists an alternative synthesis route for CDP-diacylglycerol that takes place in the endoplasmic reticulum. This second route may supplement this pathway. All membrane-localized enzymes are coloured dark green in the image. First, dihydroxyacetone phosphate (or glycerone phosphate) from glycolysis is used by the cytosolic enzyme glycerol-3-phosphate dehydrogenase [NAD(+)] to synthesize sn-glycerol 3-phosphate. Second, the mitochondrial outer membrane enzyme glycerol-3-phosphate acyltransferase esterifies an acyl-group to the sn-1 position of sn-glycerol 3-phosphate to form 1-acyl-sn-glycerol 3-phosphate (lysophosphatidic acid or LPA). Third, the enzyme 1-acyl-sn-glycerol-3-phosphate acyltransferase converts LPA into phosphatidic acid (PA or 1,2-diacyl-sn-glycerol 3-phosphate) by esterifying an acyl-group to the sn-2 position of the glycerol backbone. PA is then transferred to the inner mitochondrial membrane to continue cardiolipin synthesis. Fourth, magnesium-dependent phosphatidate cytidylyltransferase catalyzes the conversion of PA into CDP-diacylglycerol. Fifth, CDP-diacylglycerol--glycerol-3-phosphate 3-phosphatidyltransferase synthesizes phosphatidylglycerophosphate (PGP). Sixth, phosphatidylglycerophosphatase and protein-tyrosine phosphatase dephosphorylates PGP to form phosphatidylglycerol (PG). Last, cardiolipin synthase catalyzes the synthesis of cardiolipin by transferring a phosphatidyl group from a second CDP-diacylglycerol to PG. It requires a divalent metal cation cofactor.

Reactions
1. NADH + Dihydroxyacetone phosphate + Hydrogen Ion => NAD + Glycerol 3-phosphate; catalyst: Glycerol-3-phosphate dehydrogenase [NAD(+)], cytoplasmic (Gpd1l)
2. Clupanodonoyl-CoA + Glycerol 3-phosphate => Coenzyme A + LPA(22:5(7Z,10Z,13Z,16Z,19Z)/0:0); catalyst: Glycerol-3-phosphate acyltransferase 2, mitochondrial (Gpat2)
3. Clupanodonoyl-CoA + LPA(22:5(7Z,10Z,13Z,16Z,19Z)/0:0) => Coenzyme A + PA(22:5(7Z,10Z,13Z,16Z,19Z)/22:5(7Z,10Z,13Z,16Z,19Z)); catalyst: 1-acylglycerol-3-phosphate O-acyltransferase 1
4. Transport: PA(22:5(7Z,10Z,13Z,16Z,19Z)/22:5(7Z,10Z,13Z,16Z,19Z)) [Mitochondrial Outer Membrane] => PA(22:5(7Z,10Z,13Z,16Z,19Z)/22:5(7Z,10Z,13Z,16Z,19Z)) [Mitochondrial Inner Membrane]
5. Cytidine triphosphate + PA(22:5(7Z,10Z,13Z,16Z,19Z)/22:5(7Z,10Z,13Z,16Z,19Z)) => CDP-DG(22:5(7Z,10Z,13Z,16Z,19Z)/22:5(7Z,10Z,13Z,16Z,19Z)) + Pyrophosphate; catalyst: Phosphatidate cytidylyltransferase (Cds2); EC 2.7.7.41
6. CDP-DG(22:5(7Z,10Z,13Z,16Z,19Z)/22:5(7Z,10Z,13Z,16Z,19Z)) + Glycerol 3-phosphate => Cytidine monophosphate + PGP(22:5(7Z,10Z,13Z,16Z,19Z)/22:5(7Z,10Z,13Z,16Z,19Z)); catalyst: CDP-diacylglycerol--glycerol-3-phosphate 3-phosphatidyltransferase (Pgs1); EC 2.7.8.5
7. Water + PGP(22:5(7Z,10Z,13Z,16Z,19Z)/22:5(7Z,10Z,13Z,16Z,19Z)) => PG(22:5(7Z,10Z,13Z,16Z,19Z)/22:5(7Z,10Z,13Z,16Z,19Z)) + Phosphate; catalyst: Phosphatidylglycerophosphatase and protein-tyrosine phosphatase 1 (Ptpmt1)
8. PG(22:5(7Z,10Z,13Z,16Z,19Z)/22:5(7Z,10Z,13Z,16Z,19Z)) + CDP-DG(22:6(4Z,7Z,10Z,13Z,16Z,19Z)/22:5(7Z,10Z,13Z,16Z,19Z)) => Cytidine monophosphate + CL(22:5(7Z,10Z,13Z,16Z,19Z)/22:5(7Z,10Z,13Z,16Z,19Z)/22:6(4Z,7Z,10Z,13Z,16Z,19Z)/22:5(7Z,10Z,13Z,16Z,19Z)); catalyst: Cardiolipin synthase (CMP-forming) (Crls1)

Linked pathways
Glycolysis via Dihydroxyacetone phosphate

Proteins
Phosphatidate cytidylyltransferase (Cds2, G3V8W2); Phosphatidylglycerophosphatase and protein-tyrosine phosphatase 1 (Ptpmt1, G3V7B6); CDP-diacylglycerol--glycerol-3-phosphate 3-phosphatidyltransferase (Pgs1, D4A5W8); Cardiolipin synthase (CMP-forming) (Crls1, Q5U2V5); Glycerol-3-phosphate dehydrogenase [NAD(+)] (Gpd1l, D3ZAP9); Glycerol-3-phosphate acyltransferase 2, mitochondrial (Gpat2, D3ZI76); 1-acylglycerol-3-phosphate O-acyltransferase 1

Metabolites
CDP-DG(22:5(7Z,10Z,13Z,16Z,19Z)/22:5(7Z,10Z,13Z,16Z,19Z)); CDP-DG(22:6(4Z,7Z,10Z,13Z,16Z,19Z)/22:5(7Z,10Z,13Z,16Z,19Z)); CL(22:5(7Z,10Z,13Z,16Z,19Z)/22:5(7Z,10Z,13Z,16Z,19Z)/22:6(4Z,7Z,10Z,13Z,16Z,19Z)/22:5(7Z,10Z,13Z,16Z,19Z)); Clupanodonoyl-CoA; Coenzyme A; Cytidine monophosphate; Cytidine triphosphate; Dihydroxyacetone phosphate; Glycerol 3-phosphate; Hydrogen Ion; LPA(22:5(7Z,10Z,13Z,16Z,19Z)/0:0); NAD; NADH; PA(22:5(7Z,10Z,13Z,16Z,19Z)/22:5(7Z,10Z,13Z,16Z,19Z)); PG(22:5(7Z,10Z,13Z,16Z,19Z)/22:5(7Z,10Z,13Z,16Z,19Z)); PGP(22:5(7Z,10Z,13Z,16Z,19Z)/22:5(7Z,10Z,13Z,16Z,19Z)); Phosphate; Pyrophosphate; Water